TYR-DEG-4HPAC in Bifidobacterium animalis
Subsystem of YL2 (AGStecher/OMM12-Resource), a genome-scale metabolic model of Bifidobacterium animalis. It holds 18 reactions and 1 gene.

reaction | equation | compartment | EC | gene rule | PMID
rxn01564_c0: Tryptamine:oxygen oxidoreductase(deaminating)(flavin-containing) | H2O + O2 + Tryptamine → NH3 + H2O2 + Indoleacetaldehyde | cytosol | 1.4.3.4, 1.4.3.9 | QQQ90885_1 | -
rxn01715_c0: Tyramine:oxygen oxidoreductase(deaminating)(flavin-containing) | H2O + O2 + Tyramine → NH3 + H2O2 + 4-Hydroxyphenylacetaldehyde | cytosol | 1.4.3.4, 1.4.3.9 | QQQ90885_1 | -
rxn01833_c0: Aminoacetone:oxygen oxidoreductase(deaminating)(flavin-containing) | H2O + O2 + Aminoacetone → NH3 + H2O2 + 2-Oxopropanal | cytosol | 1.4.3.4, 1.4.3.9 | QQQ90885_1 | -
rxn01836_c0: 4-[(1R)-2-Amino-1-hydroxyethyl]-1,2-benzenediol:oxygen oxidoreductase(deaminating)(flavin-containing) | H2O + O2 + Arterenol → NH3 + H2O2 + 3,4-Dihydroxymandelaldehyde | cytosol | 1.4.3.4, 1.4.3.9 | QQQ90885_1 | -
rxn01903_c0: Phenethylamine:oxygen oxidoreductase (deaminating) | H2O + O2 + Phenethylamine → NH3 + H2O2 + alpha-Tolualdehyde | cytosol | 1.4.3.4, 1.4.3.9 | QQQ90885_1 | -
rxn02081_c0: 5-Hydroxytryptamine:oxygen oxidoreductase(deaminating)(flavin-containing) | H2O + O2 + Serotonin → NH3 + H2O2 + 5-Hydroxyindoleacetaldehyde | cytosol | 1.4.3.4, 1.4.3.9 | QQQ90885_1 | -
rxn02087_c0: 4-[(1R)-1-Hydroxy-2-(methylamino)ethyl]-1,2-benzenediol:oxygen oxidoreductase(deaminating)(flavin-containing) | H2O + O2 + L-Adrenaline → H2O2 + Methanamine + 3,4-Dihydroxymandelaldehyde | cytosol | 1.4.3.4, 1.4.3.9 | QQQ90885_1 | -
rxn02826_c0: N-Acetylputrescine:oxygen oxidoreductase(deaminating)(flavin-containing) | H2O + O2 + N-Acetylputrescine → NH3 + H2O2 + N4-Acetylaminobutanal | cytosol | 1.4.3.4, 1.4.3.9 | QQQ90885_1 | -
rxn02993_c0: 4-(2-Aminoethyl)-1,2-benzenediol:oxygen oxidoreductase(deaminating)(flavin-containing) | H2O + O2 + Dopamine → NH3 + H2O2 + Protocatechuatealdehyde | cytosol | 1.4.3.4, 1.4.3.9 | QQQ90885_1 | -
rxn03195_c0: N-Methylhistamine:oxygen oxidoreductase (deaminating) (copper-containing) | H2O + O2 + 3-Methylhistamine → NH3 + H2O2 + Methylimidazoleacetaldehyde | cytosol | 1.4.3.4, 1.4.3.9 | QQQ90885_1 | -
rxn03342_c0: 3-Methoxytyramine:oxygen oxidoreductase (deaminating) (copper-containing) | H2O + O2 + 3-Methoxytyramine → NH3 + H2O2 + 3-Methoxy-4-hydroxyphenylacetaldehyde | cytosol | 1.4.3.4, 1.4.3.9 | QQQ90885_1 | -
rxn03345_c0: L-Normetanephrine:oxygen oxidoreductase (deaminating) (copper-containing) | H2O + O2 + L-Normetanephrine → NH3 + H2O2 + 3-Methoxy-4-hydroxyphenylglycolaldehyde | cytosol | 1.4.3.4, 1.4.3.9 | QQQ90885_1 | -
rxn03346_c0: L-Metanephrine:oxygen oxidoreductase (deaminating) (flavin-containing) | H2O + O2 + L-Metanephrine → H2O2 + Methanamine + 3-Methoxy-4-hydroxyphenylglycolaldehyde | cytosol | 1.4.3.4, 1.4.3.9 | QQQ90885_1 | -
rxn03358_c0: 3-Hydroxykynurenamine:oxygen oxidoreductase(deaminating)(flavin-containing) | O2 + 3-Hydroxykynurenamine → NH3 + H2O2 + Quinoline-4,8-diol | cytosol | 1.4.3.4, 1.4.3.9 | QQQ90885_1 | -
rxn03359_c0: 5-Hydroxykynurenamine:oxygen oxidoreductase(deaminating)(flavin-containing) | O2 + 5-Hydroxykynurenamine → NH3 + H2O2 + Quinoline-4,6-diol | cytosol | 1.4.3.4, 1.4.3.9 | QQQ90885_1 | -
rxn11875_c0: didemethylcitalopram:oxygen oxidoreductase(deaminating)(flavin-containing) | H2O + O2 + Didemethylcitalopram → NH3 + H2O2 + Citalopram aldehyde | cytosol | 1.4.3.4, 1.4.3.9 | QQQ90885_1 | -
rxn12038_c0: Citalopram:oxygen oxidoreductase(deaminating)(flavin-containing) | H2O + O2 + Citalopram → H2O2 + Citalopram aldehyde + (CH3)2NH | cytosol | 1.4.3.4, 1.4.3.9 | QQQ90885_1 | -
rxn12039_c0: Demethylcitalopram:oxygen oxidoreductase(deaminating)(flavin-containing) | H2O + O2 + Demethylcitalopram → H2O2 + Methanamine + Citalopram aldehyde | cytosol | 1.4.3.4, 1.4.3.9 | QQQ90885_1 | -